pyridoxal 5'-phosphate salvage II (plants) in an organism or community that the file does not name
Subsystem of C_beijerinckii_13821 (DriesClose/Validation-PaRMMoSaHN), a genome-scale metabolic model of an organism or community that the file does not name. It holds 3 reactions and 1 gene.

1. ATP:pyridoxal 5'-phosphotransferase, EC 2.7.1.35
   ATP + Pyridoxal => H+ + ADP + Pyridoxal phosphate  (cytosol)
   Genes: EGBHEG_08880
   KEGG R00174; MetaNetX MNXR103361

2. ATP:pyridoxine 5'-phosphotransferase, EC 2.7.1.35
   ATP + Pyridoxol => H+ + ADP + Pyridoxine phosphate  (cytosol)
   Genes: EGBHEG_08880
   KEGG R01909; MetaNetX MNXR103362

3. ATP:pyridoxal 5'-phosphotransferase, EC 2.7.1.35
   ATP + PM => H+ + ADP + Pyridoxamine phosphate  (cytosol)
   Genes: EGBHEG_08880
   KEGG R02493; MetaNetX MNXR103357